Vitamin B12 metabolism in Streptococcus mutans TCI 163
Subsystem of AGORA2 Streptococcus mutans TCI 163, a genome-scale metabolic model of Streptococcus mutans TCI 163, version 2.01. It holds 13 reactions and 3 genes.

reaction | equation | compartment | EC | gene rule | PMID
ADCYRS: adenosylcobyric acid synthase (glutamine-hydrolysing) | Adenosyl cobyrinate diamide + 4 ATP + 4 L-glutamine + 4 H2O → adenosyl-cobyric acid + 4 ADP + 4 L-glutamate + 4 H+ + 4 phosphate | cytosol | 6.3.5.10 | WP_002267733.1 | -
CBIAT: Cobinamide adenyltransferase | ATP + Cobinamide + H+ ⇌ Adenosyl cobinamide + triphosphate(5-) | cytosol | 2.5.1.17 | - | -
ADOCBIK: Adenosyl cobinamide kinase | Adenosyl cobinamide + ATP → Adenosyl cobinamide phosphate + ADP + H+ | cytosol | 2.7.1.156 | - | -
ACBIPGT: Adenosyl cobinamide phosphate guanyltransferase | Adenosyl cobinamide phosphate + GTP + H+ → Adenosine-GDP-cobinamide + Diphosphate | cytosol | 2.7.1.156 | - | -
ADOCBLS: Adenosylcobalamin 5-phosphate synthase | Adenosine-GDP-cobinamide + N1-(alpha-D-ribosyl)-5,6-dimethylbenzimidazole → Adenosylcobalamin + GMP + H+ | cytosol | 3.1.3.73 | - | -
CPC8MM: precorrin-8X methylmutase | cobalt-precorrin 8 ⇌ Cobyrinate | cytosol | 5.4.1.2 | K7W_RS0104815 or WP_002262263.1 | -
CPPPGO2: Oxygen Independent coproporphyrinogen-III oxidase | 2 S-Adenosyl-L-methionine + Coproporphyrinogen III → 2 CO2 + 2 5-Deoxyadenosine + 2 L-methionine + Protoporphyrinogen IX | cytosol | 1.3.99.22 | - | -
PPPGO3: protoporphyrinogen oxidase (anaerobic) | 3 Fumarate + Protoporphyrinogen IX → Protoporphyrin + 3 Succinate | cytosol | 1.3.3.4 | - | -
PC8XM: precorrin-8X methylmutase | H+ + Precorrin 8 → Hydrogenobyrinate | cytosol | 5.4.1.2 | K7W_RS0104815 or WP_002262263.1 | -
RZ5PP: alpha-ribazole 5-phosphate phosphatase | N1-(5-Phospho-alpha-D-ribosyl)-5,6-dimethylbenzimidazole + H2O → phosphate + N1-(alpha-D-ribosyl)-5,6-dimethylbenzimidazole | cytosol | 3.1.3.- | - | -
UPP3MT: uroporphyrinogen methyltransferase | 2 S-Adenosyl-L-methionine + Uroporphyrinogen III → 2 S-Adenosyl-L-homocysteine + dihydrosirohydrochlorin + H+ | cytosol | 2.1.1.107 | - | -
SHCHD2: sirohydrochlorin dehydrogenase (NAD) | dihydrosirohydrochlorin + NAD+ → H+ + NADH + sirohydrochlorin | cytosol | 1.3.1.76, 2.1.1.107 | - | -
SHCHF: sirohydrochlorin ferrochelatase | Fe2+ + sirohydrochlorin → 3 H+ + Siroheme | cytosol | 2.1.1.107, 1.3.1.76, 4.99.1.4 | - | -

Genes: WP_002267733.1, K7W_RS0104815, WP_002262263.1